S_flexneri (behzadk/ParaGEM): Fatty Acid Metabolism
Organism: an organism or community that the file does not name
4 reactions and 5 genes.
The model file names no subsystems; reactions are grouped by the subsystem or pathway that their identifiers have in BiGG, VMH, KEGG or MetaCyc, so a group may be only a fragment of its pathway.

reaction | equation | compartment | EC | gene rule | PMID
Fatty acid oxidation (tetradecanoate) | ATP + 7 Coenzyme A + 6 Flavin adenine dinucleotide oxidized + 6 H2O + 6 Nicotinamide adenine dinucleotide + Tetradecanoate (n-C14:0) → 7 Acetyl-CoA + AMP + 6 Flavin adenine dinucleotide reduced + 6 H+ + 6 Nicotinamide adenine dinucleotide - reduced + Diphosphate | cytosol | - | AAP15817_1 and AAP16919_1 and AAP18841_1 and AAP18842_1 | -
Fatty acid oxidation (n-C16:0) | ATP + 8 Coenzyme A + 7 Flavin adenine dinucleotide oxidized + 7 H2O + Hexadecanoate (n-C16:0) + 7 Nicotinamide adenine dinucleotide → 8 Acetyl-CoA + AMP + 7 Flavin adenine dinucleotide reduced + 7 H+ + 7 Nicotinamide adenine dinucleotide - reduced + Diphosphate | cytosol | - | AAP15817_1 and AAP16919_1 and AAP18841_1 and AAP18842_1 | -
Fatty acid oxidation (octadecanoate) | ATP + 9 Coenzyme A + 8 Flavin adenine dinucleotide oxidized + 8 H2O + 8 Nicotinamide adenine dinucleotide + Octadecanoate (n-C18:0) → 9 Acetyl-CoA + AMP + 8 Flavin adenine dinucleotide reduced + 8 H+ + 8 Nicotinamide adenine dinucleotide - reduced + Diphosphate | cytosol | - | AAP15817_1 and AAP16919_1 and AAP18841_1 and AAP18842_1 | -
Malonyl-CoA Decarboxylase cytoplasmic | H+ + Malonyl-CoA → Acetyl-CoA + CO2 | cytosol | 4.1.1.9 | AAP19033_1 | -